Bacterial secretion system - Brucella suis ZW046
KEGG pathway bsg03070
Organism: Brucella suis ZW046 (Prokaryotes > Bacteria > Alphaproteobacteria > Brucella)
Genes are placed on KEGG's reference pathway by orthology. The organism may not use every step.
Class: Environmental Information Processing > Membrane transport

Gram-negative bacteria secrete a wide range of proteins whose functions include biogenesis of organelles, such as pilli and flagella, nutrient acquisition, virulence, and efflux of drugs and other toxins. Six distinct secretion systems have been shown to mediate protein export through the inner and outer membranes of Gram-negative bacteria. These pathways are highly conserved throughout the Gram-negative bacterial species. In Gram-positive bacteria, secreted proteins are commonly translocated across the single membrane by the Sec pathway or the two-arginine (Tat) pathway.

Genes
tatA (IY72_04125): preprotein translocase subunit SecA [K03116]
IY72_04130: translocase [K03117]
IY72_04135: preprotein translocase subunit TatC [K03118]
IY72_04170: membrane protein [K03210]
IY72_04175: preprotein translocase subunit SecD/SecF [K12257]
IY72_04430: transporter [K12340]
IY72_05390: preprotein translocase subunit SecG [K03075]
IY72_05760: preprotein translocase subunit SecY [K03076]
IY72_05930: preprotein translocase subunit SecE [K03073]
IY72_06295: preprotein translocase subunit SecD/SecF [K12257]
IY72_08715: RNA-binding protein [K03106; EC 3.6.5.4]
IY72_09220: cell division protein FtsY [K03110]
IY72_09265: preprotein translocase subunit SecA [K03070; EC 7.4.2.8]
IY72_10200: preprotein translocase subunit SecB [K03071]
IY72_10935: type IV secretion protein VirB11 [K03196; EC 7.4.2.8]
IY72_10945: type IV secretion protein VirB9 [K03204]
IY72_10950: conjugal transfer protein TraJ [K03203]
IY72_10955: type IV secretion protein VirB7 [K03202]
IY72_10960: conjugal transfer protein TraH [K03201]
IY72_10965: type IV secretion protein VirB5 [K03200]
IY72_10970: type IV secretion protein C [K03199; EC 7.4.2.8]
IY72_10975: type IV secretion protein B [K03198]
IY72_10980: type IV secretion protein VirB2 [K03197]
IY72_10990: lytic transglycosylase [K03194]
IY72_12165: preprotein translocase subunit SecD/SecF [K12257]
IY72_12170: membrane protein [K03210]
IY72_14360: RNA-binding protein [K03106; EC 3.6.5.4]
IY72_16060: insertase [K03217]

Compounds on the reference map, across all species
ATP
